Methane metabolism in Anaeromyxobacter dehalogenans
Subsystem of Anaeromyxobacter dehalogenans 2CP-C (ModelSEED/ProjectNotebooks), a genome-scale metabolic model of Anaeromyxobacter dehalogenans. It holds 4 reactions and 4 genes.
The model file names no subsystems; reactions are grouped by the subsystem or pathway that their identifiers have in BiGG, VMH, KEGG or MetaCyc, so a group may be only a fragment of its pathway.

1. Coenzyme B:coenzyme M:methanophenazine oxidoreductase, EC 1.8.98.1
   CoM-S-S-CoB + Dihydromethanophenazine -> CoM + HTP + Methanophenazine  (cytosol)
   Genes: peg_4150

2. D-Fructose-1,6-bisphosphate D-glyceraldehyde-3-phosphate-lyase, EC 4.1.2.13
   D-fructose-1,6-bisphosphate <-> Glyceraldehyde3-phosphate + Glycerone-phosphate  (cytosol)
   Genes: peg_2502

3. ATP:D-fructose-6-phosphate 1-phosphotransferase, EC 2.7.1.11
   D-fructose-6-phosphate + ATP <-> D-fructose-1,6-bisphosphate + ADP  (cytosol)
   Genes: peg_2077

4. D-Fructose-1,6-bisphosphate 1-phosphohydrolase, EC 3.1.3.11
   D-fructose-1,6-bisphosphate + H2O -> D-fructose-6-phosphate + Phosphate + H+  (cytosol)
   Genes: peg_1635